Cardiolipin Biosynthesis CL(i-14:0/a-17:0/19:0/23:0) (SMP0421566)

Organism: Mus musculus
Category: Metabolite Pathway / Metabolic

Description
Cardiolipin (CL) is an important component of the inner mitochondrial membrane where it constitutes about 20% of the total lipid composition. It is essential for the optimal function of numerous enzymes that are involved in mitochondrial energy metabolism (Wikipedia). Cardiolipin biosynthesis occurs mainly in the mitochondria, but there also exists an alternative synthesis route for CDP-diacylglycerol that takes place in the endoplasmic reticulum. This second route may supplement this pathway. All membrane-localized enzymes are coloured dark green in the image. First, dihydroxyacetone phosphate (or glycerone phosphate) from glycolysis is used by the cytosolic enzyme glycerol-3-phosphate dehydrogenase [NAD(+)] to synthesize sn-glycerol 3-phosphate. Second, the mitochondrial outer membrane enzyme glycerol-3-phosphate acyltransferase esterifies an acyl-group to the sn-1 position of sn-glycerol 3-phosphate to form 1-acyl-sn-glycerol 3-phosphate (lysophosphatidic acid or LPA). Third, the enzyme 1-acyl-sn-glycerol-3-phosphate acyltransferase converts LPA into phosphatidic acid (PA or 1,2-diacyl-sn-glycerol 3-phosphate) by esterifying an acyl-group to the sn-2 position of the glycerol backbone. PA is then transferred to the inner mitochondrial membrane to continue cardiolipin synthesis. Fourth, magnesium-dependent phosphatidate cytidylyltransferase catalyzes the conversion of PA into CDP-diacylglycerol. Fifth, CDP-diacylglycerol--glycerol-3-phosphate 3-phosphatidyltransferase synthesizes phosphatidylglycerophosphate (PGP). Sixth, phosphatidylglycerophosphatase and protein-tyrosine phosphatase dephosphorylates PGP to form phosphatidylglycerol (PG). Last, cardiolipin synthase catalyzes the synthesis of cardiolipin by transferring a phosphatidyl group from a second CDP-diacylglycerol to PG. It requires a divalent metal cation cofactor.

References
PMID 3027100, PMID 3755721, PMID 3015943, PMID 1721057, PMID 16682971, PMID 16141072